Vitamin B12 metabolism in Streptococcus agalactiae GB00909
Subsystem of AGORA2 Streptococcus agalactiae GB00909, a genome-scale metabolic model of Streptococcus agalactiae GB00909, version 2.01. It holds 10 reactions.

reaction | equation | compartment | EC | gene rule | PMID
Cobinamide adenyltransferase | ATP + Cobinamide + H+ <-> Adenosyl cobinamide + triphosphate(5-) | cytosol | 2.5.1.17 | - | -
Adenosyl cobinamide kinase | Adenosyl cobinamide + ATP -> Adenosyl cobinamide phosphate + ADP + H+ | cytosol | 2.7.1.156 | - | -
Adenosyl cobinamide phosphate guanyltransferase | Adenosyl cobinamide phosphate + GTP + H+ -> Adenosine-GDP-cobinamide + Diphosphate | cytosol | 2.7.1.156 | - | -
Adenosylcobalamin 5-phosphate synthase | Adenosine-GDP-cobinamide + N1-(alpha-D-ribosyl)-5,6-dimethylbenzimidazole -> Adenosylcobalamin + GMP + H+ | cytosol | 3.1.3.73 | - | -
Oxygen Independent coproporphyrinogen-III oxidase | 2 S-Adenosyl-L-methionine + Coproporphyrinogen III -> 2 CO2 + 2 5-Deoxyadenosine + 2 L-methionine + Protoporphyrinogen IX | cytosol | 1.3.99.22 | - | -
protoporphyrinogen oxidase (anaerobic) | 3 Fumarate + Protoporphyrinogen IX -> Protoporphyrin + 3 Succinate | cytosol | 1.3.3.4 | - | -
alpha-ribazole 5-phosphate phosphatase | N1-(5-Phospho-alpha-D-ribosyl)-5,6-dimethylbenzimidazole + H2O -> phosphate + N1-(alpha-D-ribosyl)-5,6-dimethylbenzimidazole | cytosol | 3.1.3.- | - | -
uroporphyrinogen methyltransferase | 2 S-Adenosyl-L-methionine + Uroporphyrinogen III -> 2 S-Adenosyl-L-homocysteine + dihydrosirohydrochlorin + H+ | cytosol | 2.1.1.107 | - | -
sirohydrochlorin dehydrogenase (NAD) | dihydrosirohydrochlorin + NAD+ -> H+ + NADH + sirohydrochlorin | cytosol | 1.3.1.76, 2.1.1.107 | - | -
sirohydrochlorin ferrochelatase | Fe2+ + sirohydrochlorin -> 3 H+ + Siroheme | cytosol | 2.1.1.107, 1.3.1.76, 4.99.1.4 | - | -